Murein Recycling in Prevotella multiformis DSM 16608
Subsystem of EMBL GEMs Prevotella multiformis DSM 16608, a genome-scale metabolic model of Prevotella multiformis DSM 16608. It holds 13 reactions and 9 genes.
The model file names no subsystems; reactions are grouped by the subsystem or pathway that their identifiers have in BiGG, VMH, KEGG or MetaCyc, so a group may be only a fragment of its pathway.

1. L-alanyl-gamma-L-glutamate peptidase (LALGP), EC 3.4.13.18
   L-alanine-L-glutamate + H2O => L-Alanine + L-Glutamate  (cytosol)
   Genes: WP_007366670.1 or WP_007367327.1

2. Murein D,D-endopeptidase (murein5px4p) (periplasm) (MDDEP3pp)
   H2O + Two disacharide linked murein units, pentapeptide crosslinked tetrapeptide (A2pm->D-ala) (middle of chain) => Two linked disacharide pentapeptide and tetrapeptide murein units (uncrosslinked, middle of chain)  (periplasm)
   Genes: WP_007368182.1

3. Murein D,D-endopeptidase (murein4px4px4p) (periplasm) (MDDEP4pp)
   H2O + Three disacharide linked murein units (tetrapeptide crosslinked tetrapeptide (A2pm->D-ala) & tetrapeptide corsslinked tetrapeptide (A2pm->D-ala)) (middle of chain) => Three disacharide linked murein units (tetrapeptide crosslinked tetrapeptide (A2pm->D-ala), one uncrosslinked tetrapaptide) (middle of chain)  (periplasm)
   Genes: WP_007368182.1

4. Murein lytic transglycosylase (murein4px4p4p) (periplasm) (MLTGY4pp)
   Three disacharide linked murein units (tetrapeptide crosslinked tetrapeptide (A2pm->D-ala), one uncrosslinked tetrapaptide) (middle of chain) => N-Acetyl-D-glucosamine(anhydrous)N-Acetylmuramyl-tetrapeptide + Two disacharide linked murein units, tetrapeptide corsslinked tetrapeptide (A2pm->D-ala) (middle of chain)  (periplasm)
   Genes: WP_007366937.1

5. N-Acetyl-D-glucosamine(anhydrous)N-Acetylmuramyl-tetrapeptide amidase (periplasm) (AGM4PApp)
   N-Acetyl-D-glucosamine(anhydrous)N-Acetylmuramyl-tetrapeptide + H2O => L-alanine-D-glutamate-meso-2,6-diaminoheptanedioate-D-alanine + N-Acetyl-D-glucosamine(anhydrous)N-Acetylmuramic acid  (periplasm)
   Genes: WP_007366586.1

6. Tetrapeptide L,D-carboxypeptidase (periplasm) (4PCPpp)
   L-alanine-D-glutamate-meso-2,6-diaminoheptanedioate-D-alanine + H2O => L-alanine-D-glutamate-meso-2,6-diaminoheptanedioate + D-Alanine  (periplasm)

7. Murein D,D-endopeptidase (murein4px4p) (periplasm) (MDDEP1pp)
   H2O + Two disacharide linked murein units, tetrapeptide corsslinked tetrapeptide (A2pm->D-ala) (middle of chain) => Two linked disacharide tetrapeptide murein units (uncrosslinked, middle of chain)  (periplasm)
   Genes: WP_007368182.1

8. Murein lytic transglycosylase (murein4p4p) (periplasm) (MLTGY1pp)
   Two linked disacharide tetrapeptide murein units (uncrosslinked, middle of chain) => 2 N-Acetyl-D-glucosamine(anhydrous)N-Acetylmuramyl-tetrapeptide  (periplasm)
   Genes: WP_007366937.1

9. Murein L,D-endopeptidase (murein3px3p) (periplasm) (MLDEP1pp)
   H2O + Two disacharide linked murein units, tripeptide crosslinked tripeptide (A2pm->A2pm) (middle of chain) => Two linked disacharide tripeptide murein units (uncrosslinked, middle of chain)  (periplasm)
   Genes: WP_007366767.1 or WP_007367559.1 or WP_007368369.1 or WP_007368465.1

10. Murein lytic transglycosylase (murein3p3p) (periplasm) (MLTGY3pp)
   Two linked disacharide tripeptide murein units (uncrosslinked, middle of chain) => 2 N-Acetyl-D-glucosamine(anhydrous)N-Acetylmuramyl-tripeptide  (periplasm)
   Genes: WP_007366937.1

11. N-Acetyl-D-glucosamine(anhydrous)N-Acetylmuramyl-tripeptide amidase (periplasm) (AGM3PApp)
   N-Acetyl-D-glucosamine(anhydrous)N-Acetylmuramyl-tripeptide + H2O => L-alanine-D-glutamate-meso-2,6-diaminoheptanedioate + N-Acetyl-D-glucosamine(anhydrous)N-Acetylmuramic acid  (periplasm)
   Genes: WP_007366586.1

12. Murein L,D-endopeptidase (murein5px3p) (periplasm) (MLDEP2pp)
   H2O + Two disacharide linked murein units, pentapeptide corsslinked tripeptide (A2pm->A2pm) (middle of chain) => Two linked disacharide pentapeptide and tripeptide murein units (uncrosslinked, middle of chain)  (periplasm)
   Genes: WP_007366767.1 or WP_007367559.1 or WP_007368369.1 or WP_007368465.1

13. Murein lytic transglycosylase (murein4p3p) (periplasm) (MLTGY2pp)
   Two linked disacharide tetrapeptide and tripeptide murein units (uncrosslinked, middle of chain) => N-Acetyl-D-glucosamine(anhydrous)N-Acetylmuramyl-tripeptide + N-Acetyl-D-glucosamine(anhydrous)N-Acetylmuramyl-tetrapeptide  (periplasm)
   Genes: WP_007366937.1